A KEGG organism pathway
Organism: Paenibacillus sp. FSL R7-0273 (Prokaryotes > Bacteria > Bacilli > Paenibacillus)
Genes are placed on KEGG's reference pathway by orthology. The organism may not use every step.

## Genes
  R70723_03185: molecular chaperone Hsp90 [K04079]
  R70723_19160: chaperone protein HtpG [K04079]
  R70723_01375: heat-shock protein Hsp20 [K13993]

This pathway is Protein processing in endoplasmic reticulum - Paenibacillus sp. FSL R7-0273.
KEGG pathway paea04141
Class: Genetic Information Processing > Folding, sorting and degradation

The endoplasmic reticulum (ER) is a subcellular organelle where proteins are folded with the help of lumenal chaperones. Newly synthesized peptides enter the ER via the sec61 pore and are glycosylated. Correctly folded proteins are packaged into transport vesicles that shuttle them to the Golgi complex. Misfolded proteins are retained within the ER lumen in complex with molecular chaperones. Proteins that are terminally misfolded bind to BiP and are directed toward degradation through the proteasome in a process called ER-associated degradation (ERAD). Accumulation of misfolded proteins in the ER causes ER stress and activates a signaling pathway called the unfolded protein response (UPR). In certain severe situations, however, the protective mechanisms activated by the UPR are not sufficient to restore normal ER function and cells die by apoptosis.
